JB_bin_12_pep (JianfengLiu1/Biohydrogen_GEMs_iMeta): Murein Recycling
Organism: an organism or community that the file does not name
17 reactions and 1 gene.
The model file names no subsystems; reactions are grouped by the subsystem or pathway that their identifiers have in BiGG, VMH, KEGG or MetaCyc, so a group may be only a fragment of its pathway.

reaction | equation | compartment | EC | gene rule | PMID
3PEPTabcpp: Tripeptide (LalaDgluMdap) transport via ABC system (periplasm) | L-alanine-D-glutamate-meso-2,6-diaminoheptanedioate [periplasm] + ATP [cytosol] + H2O [cytosol] => L-alanine-D-glutamate-meso-2,6-diaminoheptanedioate [cytosol] + ADP [cytosol] + H+ [cytosol] + Phosphate [cytosol] | several | - | JB_bin_12_GM001381 | -
LADGMDH: L-alanyl-gamma-D-glutamyl-meso-diaminopimelate hydrolase | L-alanine-D-glutamate-meso-2,6-diaminoheptanedioate + H2O => Meso-2,6-Diaminoheptanedioate + L-alanine-D-glutamate | cytosol | - | - | -
ALAGLUE: L-alanyl-gamma-glutamate epimerase | L-alanine-D-glutamate <=> L-alanine-L-glutamate | cytosol | 5.1.1.20 | - | -
LALGP: L-alanyl-gamma-L-glutamate peptidase | L-alanine-L-glutamate + H2O => L-Alanine + L-Glutamate | cytosol | 3.4.13.18 | - | -
UM3PL: UDP-N-acetylmuramate:L-alanyl-gamma-D-glutamyl-meso-diaminopimelate ligase | L-alanine-D-glutamate-meso-2,6-diaminoheptanedioate + ATP + UDP-N-acetylmuramate => ADP + H+ + Phosphate + UDP-N-acetylmuramoyl-L-alanyl-D-gamma-glutamyl-meso-2,6-diaminopimelate | cytosol | - | - | -
4PEPTabcpp: Tetrapeptide (LalaDgluMdapDala) transport via ABC system (periplasm) | L-alanine-D-glutamate-meso-2,6-diaminoheptanedioate-D-alanine [periplasm] + ATP [cytosol] + H2O [cytosol] => L-alanine-D-glutamate-meso-2,6-diaminoheptanedioate-D-alanine [cytosol] + ADP [cytosol] + H+ [cytosol] + Phosphate [cytosol] | several | - | JB_bin_12_GM001381 | -
4PCP: Tetrapeptide L,D-carboxypeptidase | L-alanine-D-glutamate-meso-2,6-diaminoheptanedioate-D-alanine + H2O => L-alanine-D-glutamate-meso-2,6-diaminoheptanedioate + D-Alanine | cytosol | - | - | -
AGMt2pp: GlcNAc-anhMurNAc transport in via proton symport (periplasm) | N-Acetyl-D-glucosamine(anhydrous)N-Acetylmuramic acid [periplasm] + H+ [periplasm] => N-Acetyl-D-glucosamine(anhydrous)N-Acetylmuramic acid [cytosol] + H+ [cytosol] | several | - | - | -
AGMH: N-Acetyl-D-glucosamine(anhydrous)N-Acetylmuramyl beta -1,4-N-acetylglucosaminidase | N-Acetyl-D-glucosamine(anhydrous)N-Acetylmuramic acid + H2O => N-Acetyl-D-glucosamine + 1,6-anhydrous-N-Acetylmuramate | cytosol | - | - | -
ACGAMK: N-acetylglucosamine kinase | N-Acetyl-D-glucosamine + ATP => N-Acetyl-D-glucosamine 6-phosphate + ADP + H+ | cytosol | 2.7.1.59 | - | -
ANHMK: 1,6-anhydrous-N-Acetylmuramate kinase | 1,6-anhydrous-N-Acetylmuramate + ATP + H2O => N-acetylmuramate 6-phosphate + ADP + H+ | cytosol | - | - | -
MLTGY2pp: Murein lytic transglycosylase (murein4p3p) (periplasm) | Two linked disacharide tetrapeptide and tripeptide murein units (uncrosslinked, middle of chain) => N-Acetyl-D-glucosamine(anhydrous)N-Acetylmuramyl-tripeptide + N-Acetyl-D-glucosamine(anhydrous)N-Acetylmuramyl-tetrapeptide | periplasm | - | - | -
AGM3Pt2pp: GlcNAc-anhMurNAc tripeptide transport in via proton symport (periplasm) | N-Acetyl-D-glucosamine(anhydrous)N-Acetylmuramyl-tripeptide [periplasm] + H+ [periplasm] => N-Acetyl-D-glucosamine(anhydrous)N-Acetylmuramyl-tripeptide [cytosol] + H+ [cytosol] | several | - | - | -
AGM3PA: N-Acetyl-D-glucosamine(anhydrous)N-Acetylmuramyl-tripeptide amidase | N-Acetyl-D-glucosamine(anhydrous)N-Acetylmuramyl-tripeptide + H2O => L-alanine-D-glutamate-meso-2,6-diaminoheptanedioate + N-Acetyl-D-glucosamine(anhydrous)N-Acetylmuramic acid | cytosol | - | - | -
AGM4Pt2pp: GlcNAc-anhMurNAc tetrapeptide transport in via proton symport (periplasm) | N-Acetyl-D-glucosamine(anhydrous)N-Acetylmuramyl-tetrapeptide [periplasm] + H+ [periplasm] => N-Acetyl-D-glucosamine(anhydrous)N-Acetylmuramyl-tetrapeptide [cytosol] + H+ [cytosol] | several | - | - | -
AGM4PH: N-Acetyl-D-glucosamine(anhydrous)N-Acetylmuramyl-tetrapeptide beta -1,4-N-acetylglucosaminidase | N-Acetyl-D-glucosamine(anhydrous)N-Acetylmuramyl-tetrapeptide + H2O => N-Acetyl-D-glucosamine + 1,6-anhydrous-N-Acetylmuramyl-tetrapeptide | cytosol | - | - | -
AM4PA: Anhydrous-N-Acetylmuramyl-tetrapeptide amidase | 1,6-anhydrous-N-Acetylmuramyl-tetrapeptide + H2O => L-alanine-D-glutamate-meso-2,6-diaminoheptanedioate-D-alanine + 1,6-anhydrous-N-Acetylmuramate | cytosol | - | - | -